# Cardiolipin Biosynthesis CL(16:0/22:5(7Z,10Z,13Z,16Z,19Z)/20:4(5Z,8Z,11Z,14Z)/18:4(6Z,9Z,12Z,15Z)) (SMP0208087)

Organism: Homo sapiens
Category: Metabolite Pathway / Metabolic

## Description
Cardiolipin (CL) is an important component of the inner mitochondrial membrane where it constitutes about 20% of the total lipid composition. It is essential for the optimal function of numerous enzymes that are involved in mitochondrial energy metabolism (Wikipedia). Cardiolipin biosynthesis occurs mainly in the mitochondria, but there also exists an alternative synthesis route for CDP-diacylglycerol that takes place in the endoplasmic reticulum. This second route may supplement this pathway. All membrane-localized enzymes are coloured dark green in the image. First, dihydroxyacetone phosphate (or glycerone phosphate) from glycolysis is used by the cytosolic enzyme glycerol-3-phosphate dehydrogenase [NAD(+)] to synthesize sn-glycerol 3-phosphate. Second, the mitochondrial outer membrane enzyme glycerol-3-phosphate acyltransferase esterifies an acyl-group to the sn-1 position of sn-glycerol 3-phosphate to form 1-acyl-sn-glycerol 3-phosphate (lysophosphatidic acid or LPA). Third, the enzyme 1-acyl-sn-glycerol-3-phosphate acyltransferase converts LPA into phosphatidic acid (PA or 1,2-diacyl-sn-glycerol 3-phosphate) by esterifying an acyl-group to the sn-2 position of the glycerol backbone. PA is then transferred to the inner mitochondrial membrane to continue cardiolipin synthesis. Fourth, magnesium-dependent phosphatidate cytidylyltransferase catalyzes the conversion of PA into CDP-diacylglycerol. Fifth, CDP-diacylglycerol--glycerol-3-phosphate 3-phosphatidyltransferase synthesizes phosphatidylglycerophosphate (PGP). Sixth, phosphatidylglycerophosphatase and protein-tyrosine phosphatase dephosphorylates PGP to form phosphatidylglycerol (PG). Last, cardiolipin synthase catalyzes the synthesis of cardiolipin by transferring a phosphatidyl group from a second CDP-diacylglycerol to PG. It requires a divalent metal cation cofactor.

## Proteins
Glycerol-3-phosphate dehydrogenase [NAD(+)], cytoplasmic (GPD1, P21695); 1-Acyl-sn-glycerol-3-phosphate acyltransferase epsilon (AGPAT5, Q9NUQ2); Phosphatidate cytidylyltransferase 2 (CDS2, O95674); CDP-diacylglycerol--glycerol-3-phosphate 3-phosphatidyltransferase, mitochondrial (PGS1, Q32NB8); Phosphatidylglycerophosphatase and protein-tyrosine phosphatase 1 (PTPMT1, Q8WUK0); Cardiolipin synthase (CRLS1, Q9UJA2); Glycerol-3-phosphate acyltransferase

## Genes in the diagram
GPAM

## Metabolites
CDP-DG(16:0/22:5(7Z,10Z,13Z,16Z,19Z)); Clupanodonoyl-CoA; Coenzyme A; Cytidine monophosphate; Cytidine triphosphate; Dihydroxyacetone phosphate; Glycerol 3-phosphate; Hydrogen Ion; LysoPA(16:0/0:0); NAD; NADH; PA(16:0/22:5(7Z,10Z,13Z,16Z,19Z)); PG(16:0/16:0); PGP(16:0/22:5(7Z,10Z,13Z,16Z,19Z)); Phosphate; Pyrophosphate; Water

## Reactions among these elements
1. Dihydroxyacetone phosphate + NADH => Glycerol 3-phosphate + NAD; catalyst: Glycerol-3-phosphate dehydrogenase [NAD(+)], cytoplasmic (GPD1)
2. LysoPA(16:0/0:0) + Clupanodonoyl-CoA => PA(16:0/22:5(7Z,10Z,13Z,16Z,19Z)) + Coenzyme A; catalyst: 1-Acyl-sn-glycerol-3-phosphate acyltransferase epsilon (AGPAT5)
3. Cytidine triphosphate + PA(16:0/22:5(7Z,10Z,13Z,16Z,19Z)) => Pyrophosphate + CDP-DG(16:0/22:5(7Z,10Z,13Z,16Z,19Z)); catalyst: Phosphatidate cytidylyltransferase 2 (CDS2)
4. CDP-DG(16:0/22:5(7Z,10Z,13Z,16Z,19Z)) + Glycerol 3-phosphate => PGP(16:0/22:5(7Z,10Z,13Z,16Z,19Z)) + Cytidine monophosphate; catalyst: CDP-diacylglycerol--glycerol-3-phosphate 3-phosphatidyltransferase, mitochondrial (PGS1)

## References
PMID 16678169, PMID 21173190, PMID 22409430, PMID 18238778, PMID 24549054, PMID 7772607, PMID 14702039, PMID 17974005